One subsystem of BiGGr 562_29027, a genome-scale metabolic model of Escherichia coli (genome 562.29027): 128 reactions and 81 genes.
The model file names no subsystems; reactions are grouped by the subsystem or pathway that their identifiers have in BiGG, VMH, KEGG or MetaCyc, so a group may be only a fragment of its pathway.

reaction | equation | compartment | EC | gene rule | PMID
Ap5A hydrolase | P(1),P(5)-bis(5'-adenosyl) pentaphosphate(5-) + H2O → ADP(3-) + ATP(4-) + 2 hydron | cytosol | 3.6.1.61 | FMPEIKGO_00784 | -
nucleoside-diphosphate kinase (ATP:dGDP) | ATP(4-) + dGDP(3-) ⇌ ADP(3-) + dGTP(4-) | cytosol | 2.7.4.6 | FMPEIKGO_01290 or FMPEIKGO_03568 | -
nucleoside-diphosphate kinase (ATP:dUDP) | ATP(4-) + dUDP(3-) ⇌ ADP(3-) + dUTP(4-) | cytosol | 2.7.4.6 | FMPEIKGO_01290 or FMPEIKGO_03568 | -
nucleoside-diphosphate kinase (ATP:dADP) | ATP(4-) + dADP(3-) ⇌ ADP(3-) + dATP(4-) | cytosol | 2.7.4.6 | FMPEIKGO_01290 or FMPEIKGO_03568 | -
adentylate kinase (ITP) | adenosine 5'-monophosphate(2-) + ITP(4-) ⇌ ADP(3-) + IDP(3-) | cytosol | - | FMPEIKGO_01290 | -
UMP kinase | ATP(4-) + uridine 5'-monophosphate(2-) ⇌ ADP(3-) + UDP(3-) | cytosol | 2.7.4.14, 2.7.4.22, 2.7.4.4 | FMPEIKGO_01712 or FMPEIKGO_00914 | -
nucleoside-diphosphate kinase (ATP:dCDP) | ATP(4-) + dCDP(3-) ⇌ ADP(3-) + dCTP(4-) | cytosol | 2.7.4.6 | FMPEIKGO_01290 or FMPEIKGO_03568 | -
adenylate kinase | adenosine 5'-monophosphate(2-) + ATP(4-) ⇌ 2 ADP(3-) | cytosol | 2.7.4.3 | FMPEIKGO_01290 | -
nucleoside-diphosphate kinase (ATP:UDP) | ATP(4-) + UDP(3-) ⇌ ADP(3-) + UTP(4-) | cytosol | 2.7.4.6 | FMPEIKGO_01290 or FMPEIKGO_03568 | -
nucleoside-diphosphate kinase (ATP:CDP) | ATP(4-) + CDP(3-) ⇌ ADP(3-) + CTP(4-) | cytosol | 2.7.4.6 | FMPEIKGO_03568 or FMPEIKGO_01290 | -
nucleoside-diphosphate kinase (ATP:dTDP) | ATP(4-) + dTDP(3-) ⇌ ADP(3-) + dTTP(4-) | cytosol | 2.7.4.6 | FMPEIKGO_01290 or FMPEIKGO_03568 | -
deoxyguanylate kinase (dGMP:ATP) | ATP(4-) + 2'-deoxyguanosine 5'-monophosphate(2-) ⇌ ADP(3-) + dGDP(3-) | cytosol | 2.7.4.12, 2.7.4.13, 2.7.4.8 | FMPEIKGO_04730 | -
dTMP kinase | ATP(4-) + dTMP(2-) ⇌ ADP(3-) + dTDP(3-) | cytosol | 2.7.4.12, 2.7.4.13, 2.7.4.9 | FMPEIKGO_01960 | -
nucleoside-diphosphate kinase (ATP:GDP) | ATP(4-) + GDP(3-) ⇌ ADP(3-) + GTP(4-) | cytosol | 2.7.4.6 | FMPEIKGO_01290 or FMPEIKGO_03568 | -
adentylate kinase (GTP) | adenosine 5'-monophosphate(2-) + GTP(4-) ⇌ ADP(3-) + GDP(3-) | cytosol | 2.7.4.10, 2.7.4.4 | FMPEIKGO_01290 | -
cytidylate kinase (CMP) | ATP(4-) + cytidine 5'-monophosphate(2-) ⇌ ADP(3-) + CDP(3-) | cytosol | 2.7.4.14, 2.7.4.25 | FMPEIKGO_01712 | -
cytidylate kinase (dCMP) | ATP(4-) + 2'-deoxycytosine 5'-monophosphate(2-) ⇌ ADP(3-) + dCDP(3-) | cytosol | 2.7.4.13, 2.7.4.14, 2.7.4.25 | FMPEIKGO_01712 | -
guanylate kinase (GMP:ATP) | ATP(4-) + guanosine 5'-monophosphate(2-) ⇌ ADP(3-) + GDP(3-) | cytosol | 2.7.4.8 | FMPEIKGO_04730 | -
deoxyadenylate kinase | ATP(4-) + 2'-deoxyadenosine 5'-monophosphate(2-) ⇌ ADP(3-) + dADP(3-) | cytosol | 2.7.4.11, 2.7.4.13, 2.7.4.3 | FMPEIKGO_01290 | -
nucleoside-diphosphatase (GDP) | GDP(3-) + H2O → guanosine 5'-monophosphate(2-) + hydron + phosphate | cytosol | 3.6.1.42, 3.6.1.5, 3.6.1.6 | FMPEIKGO_02057 or FMPEIKGO_04698 | -
5'-nucleotidase (GMP) | guanosine 5'-monophosphate(2-) + H2O → guanosine + phosphate | cytosol | 3.1.3.5 | FMPEIKGO_03774 or FMPEIKGO_04449 or FMPEIKGO_01455 | -
purine-nucleoside phosphorylase (Guanosine) | guanosine + phosphate ⇌ guanine + alpha-D-ribose 1-phosphate(2-) | cytosol | 2.4.2.1, 2.4.2.15 | FMPEIKGO_03466 or FMPEIKGO_00712 | -
guanine phosphoribosyltransferase | guanine + 5-O-phosphonato-alpha-D-ribofuranosyl diphosphate(5-) → guanosine 5'-monophosphate(2-) + diphosphate(3-) | cytosol | 2.4.2.22, 2.4.2.7, 2.4.2.8 | FMPEIKGO_00865 or FMPEIKGO_01023 | -
nicotinate-nucleotide adenylyltransferase | ATP(4-) + hydron + nicotinate D-ribonucleotide(2-) ⇌ deamido-NAD(2-) + diphosphate(3-) | cytosol | 2.7.7.1, 2.7.7.18 | FMPEIKGO_01429 | -
purine-nucleoside phosphorylase (Deoxyguanosine) | 2'-deoxyguanosine + phosphate ⇌ 2-deoxy-alpha-D-ribose 1-phosphate(2-) + guanine | cytosol | 2.4.2.1, 2.4.2.4 | FMPEIKGO_03466 or FMPEIKGO_00712 | -
thymidine phosphorylase | phosphate + thymidine ⇌ 2-deoxy-alpha-D-ribose 1-phosphate(2-) + thymine | cytosol | 2.4.2.2, 2.4.2.4 | FMPEIKGO_00710 | -
purine-nucleoside phosphorylase (Deoxyinosine) | 2'-deoxyinosine + phosphate ⇌ 2-deoxy-alpha-D-ribose 1-phosphate(2-) + hypoxanthine | cytosol | 2.4.2.1, 2.4.2.4 | FMPEIKGO_00712 or FMPEIKGO_03466 | -
hypoxanthine phosphoribosyltransferase (Hypoxanthine) | hypoxanthine + 5-O-phosphonato-alpha-D-ribofuranosyl diphosphate(5-) → IMP(2-) + diphosphate(3-) | cytosol | 2.4.2.8 | FMPEIKGO_01023 or FMPEIKGO_00865 | -
5'-nucleotidase (IMP) | H2O + IMP(2-) → inosine + phosphate | cytosol | 3.1.3.5, 3.1.3.99 | FMPEIKGO_03774 or FMPEIKGO_04449 | -
purine-nucleoside phosphorylase (Inosine) | inosine + phosphate ⇌ hypoxanthine + alpha-D-ribose 1-phosphate(2-) | cytosol | 2.4.2.1, 2.4.2.15 | FMPEIKGO_03466 or FMPEIKGO_00712 | -
hypoxanthine dehydrogenase | H2O + hypoxanthine + NAD(1-) → hydron + NADH(2-) + 7H-xanthine | cytosol | 1.17.1.4 | FMPEIKGO_03890 and FMPEIKGO_03891 and FMPEIKGO_03892 | -
Adenosine deaminase | adenosine + H2O + hydron → inosine + ammonium | cytosol | 3.5.4.4 | FMPEIKGO_02516 | -
insosine kinase | ATP(4-) + inosine → ADP(3-) + hydron + IMP(2-) | cytosol | 2.7.1.73 | FMPEIKGO_01293 | -
Deoxyadenosine deaminase | 2'-deoxyadenosine + H2O + hydron → 2'-deoxyinosine + ammonium | cytosol | 3.5.4.4 | FMPEIKGO_02516 | -
adenine deaminase | adenine + H2O + hydron → hypoxanthine + ammonium | cytosol | 3.5.4.2 | FMPEIKGO_04799 | -
cytidine deaminase | cytidine + H2O + hydron → ammonium + uridine | cytosol | 3.5.4.5 | FMPEIKGO_03211 | -
pyrimidine-nucleoside phosphorylase (uracil) | phosphate + uridine ⇌ alpha-D-ribose 1-phosphate(2-) + uracil | cytosol | 2.4.2.2, 2.4.2.3 | FMPEIKGO_00104 | -
purine-nucleoside phosphorylase (Adenosine) | adenosine + phosphate ⇌ adenine + alpha-D-ribose 1-phosphate(2-) | cytosol | 2.4.2.1 | FMPEIKGO_00712 | -
adenine phosphoribosyltransferase | adenine + 5-O-phosphonato-alpha-D-ribofuranosyl diphosphate(5-) → adenosine 5'-monophosphate(2-) + diphosphate(3-) | cytosol | 2.4.2.7, 2.4.2.8 | FMPEIKGO_01285 | -
5'-nucleotidase (AMP) | adenosine 5'-monophosphate(2-) + H2O → adenosine + phosphate | cytosol | 3.1.3.5 | FMPEIKGO_03774 or FMPEIKGO_04449 or FMPEIKGO_01455 | -
adenosine kinase | adenosine + ATP(4-) → ADP(3-) + adenosine 5'-monophosphate(2-) + hydron | cytosol | 2.7.1.20, 2.7.1.74 | FMPEIKGO_01290 | -
AMP nucleosidase | adenosine 5'-monophosphate(2-) + H2O → adenine + D-ribofuranose 5-phosphate(2-) | cytosol | 3.2.2.4 | FMPEIKGO_03005 | -
deoxycytidine deaminase | 2'-deoxycytidine + H2O + hydron → 2'-deoxyuridine + ammonium | cytosol | 3.5.4.5 | FMPEIKGO_03211 | -
deoxyuridine kinase (ATP:Deoxyuridine) | ATP(4-) + 2'-deoxyuridine → ADP(3-) + dUMP(2-) + hydron | cytosol | 2.7.1.145, 2.7.1.21 | FMPEIKGO_02184 | -
thymidylate synthase | dUMP(2-) + (6R)-5,10-methylenetetrahydrofolate(2-) → dihydrofolate(2-) + dTMP(2-) | cytosol | 2.1.1.45 | FMPEIKGO_03866 | -
5'-nucleotidase (dTMP) | dTMP(2-) + H2O → phosphate + thymidine | cytosol | 3.1.3.35, 3.1.3.5, 3.1.3.89 | FMPEIKGO_03774 or FMPEIKGO_00701 or FMPEIKGO_03365 | -
thymidine kinase (ATP:thymidine) | ATP(4-) + thymidine → ADP(3-) + dTMP(2-) + hydron | cytosol | 2.7.1.145, 2.7.1.21 | FMPEIKGO_02184 | -
dCTP deaminase | dCTP(4-) + H2O + hydron → dUTP(4-) + ammonium | cytosol | 3.5.4.13 | FMPEIKGO_03115 | -
dUTP diphosphatase | dUTP(4-) + H2O → dUMP(2-) + hydron + diphosphate(3-) | cytosol | 3.6.1.-, 3.6.1.23, 3.6.1.9 | FMPEIKGO_04723 or FMPEIKGO_03327 | -
5'-nucleotidase (dUMP) | dUMP(2-) + H2O → 2'-deoxyuridine + phosphate | cytosol | 3.1.3.5, 3.1.3.89 | FMPEIKGO_03774 or FMPEIKGO_00701 or FMPEIKGO_03365 | -
Cytosine deaminase | cytosine + H2O + hydron → ammonium + uracil | cytosol | 3.5.4.1 | FMPEIKGO_01175 | -
uracil phosphoribosyltransferase | 5-O-phosphonato-alpha-D-ribofuranosyl diphosphate(5-) + uracil → diphosphate(3-) + uridine 5'-monophosphate(2-) | cytosol | 2.4.2.9 | FMPEIKGO_03542 | -
5'-nucleotidase (UMP) | H2O + uridine 5'-monophosphate(2-) → phosphate + uridine | cytosol | 3.1.3.5 | FMPEIKGO_03774 or FMPEIKGO_00701 or FMPEIKGO_01455 | -
uridine kinase (GTP:Uridine) | GTP(4-) + uridine → GDP(3-) + hydron + uridine 5'-monophosphate(2-) | cytosol | 2.7.1.48 | FMPEIKGO_03116 | -
Pyruvate Kinase (Anaerobic, GTP forming) | GDP(3-) + hydron + phosphonatoenolpyruvate → GTP(4-) + pyruvate | cytosol | 2.7.1.40 | FMPEIKGO_02755 | -
Nucleoside triphosphate tripolyhydrolase | GTP(4-) + H2O → guanosine + triphosphate(4-) | cytosol | - | FMPEIKGO_00905 | -
guanosine kinase | ATP(4-) + guanosine → ADP(3-) + guanosine 5'-monophosphate(2-) + hydron | cytosol | 2.7.1.73 | FMPEIKGO_01293 | -
dihydrouracil dehydrogenase (NAD) | 5,6-dihydrouracil + NAD(1-) ⇌ hydron + NADH(2-) + uracil | cytosol | 1.3.1.1 | FMPEIKGO_03215 and FMPEIKGO_03214 | -
3-aminoacrylate hydrolase | (Z)-3-aminoacrylate + H2O + hydron → 3-oxopropanoate + ammonium | cytosol | 3.5.1.- | FMPEIKGO_01877 | -
malonic semialdehyde reductase | hydron + 3-oxopropanoate + NADPH(4-) → 3-hydroxypropionate + NADP(3-) | cytosol | 1.1.1.-, 1.1.1.298 | FMPEIKGO_01876 or FMPEIKGO_02406 | -
Pyruvate Kinase (Anaerobic, CTP forming) | CDP(3-) + hydron + phosphonatoenolpyruvate → CTP(4-) + pyruvate | cytosol | 2.7.1.40 | FMPEIKGO_02755 | -
Nucleoside triphosphate pyrophosphorylase (ctp) | CTP(4-) + H2O → cytidine 5'-monophosphate(2-) + hydron + diphosphate(3-) | cytosol | 3.6.1.65, 3.6.1.8, 3.6.1.9 | FMPEIKGO_02656 or FMPEIKGO_03816 | -
5'-nucleotidase (CMP) | cytidine 5'-monophosphate(2-) + H2O → cytidine + phosphate | cytosol | 3.1.3.5, 3.1.3.91 | FMPEIKGO_03774 or FMPEIKGO_01455 | -
cytidine kinase (ATP) | ATP(4-) + cytidine → ADP(3-) + cytidine 5'-monophosphate(2-) + hydron | cytosol | 2.7.1.213, 2.7.1.48 | FMPEIKGO_03116 | -
CMP nucleosidase | cytidine 5'-monophosphate(2-) + H2O → cytosine + D-ribofuranose 5-phosphate(2-) | cytosol | 3.2.2.10 | - | -
Ap4A synthetase | 2 ATP(4-) + hydron → P(1),P(4)-bis(5'-adenosyl) tetraphosphate(4-) + diphosphate(3-) | cytosol | 2.7.7 | FMPEIKGO_00450 | -
Ap4A hydrolase | P(1),P(4)-bis(5'-adenosyl) tetraphosphate(4-) + H2O → 2 ADP(3-) + 2 hydron | cytosol | 3.6.1.41 | FMPEIKGO_00784 | -
Pyruvate Kinase (Anaerobic, UTP forming) | hydron + phosphonatoenolpyruvate + UDP(3-) → pyruvate + UTP(4-) | cytosol | 2.7.1.40 | FMPEIKGO_02755 | -
Nucleoside triphosphate pyrophosphorylase (utp) | H2O + UTP(4-) → hydron + diphosphate(3-) + uridine 5'-monophosphate(2-) | cytosol | 3.6.1.8, 3.6.1.9 | FMPEIKGO_03816 or FMPEIKGO_04307 | -
Pyruvate Kinase (Anaerobic, dTTP forming) | dTDP(3-) + hydron + phosphonatoenolpyruvate → dTTP(4-) + pyruvate | cytosol | - | FMPEIKGO_02755 | -
Nucleoside triphosphate pyrophosphorylase (dttp) | dTTP(4-) + H2O → dTMP(2-) + hydron + diphosphate(3-) | cytosol | 3.6.1.19, 3.6.1.9 | FMPEIKGO_03816 or FMPEIKGO_03327 or FMPEIKGO_04307 | -
pyrimidine oxygenase | hydron + NADH(2-) + dioxygen + uracil → NAD(1-) + ureidoperacrylic acid | cytosol | - | FMPEIKGO_01875 and FMPEIKGO_01880 | -
xanthine dehydrogenase | H2O + NAD(1-) + 7H-xanthine → hydron + NADH(2-) + 7H-purine-2,6,8-triol | cytosol | 1.17.1.4 | FMPEIKGO_03890 and FMPEIKGO_03891 and FMPEIKGO_03892 | -
dATP amine hydrolysis (spontaneous) | dATP(4-) + H2O + hydron → dITP(4-) + ammonium | cytosol | - | none (spontaneous) | -
Nucleoside triphosphate pyrophosphorylase (ditp) | dITP(4-) + H2O → 2'-deoxyinosine 5'-phosphate(2-) + hydron + diphosphate(3-) | cytosol | 3.6.1.-, 3.6.1.66 | FMPEIKGO_03980 | -
5'-nucleotidase (dIMP) | 2'-deoxyinosine 5'-phosphate(2-) + H2O → 2'-deoxyinosine + phosphate | cytosol | - | FMPEIKGO_03774 or FMPEIKGO_03365 or FMPEIKGO_04449 | -
ATP amine hydrolysis (spontaneous) | ATP(4-) + H2O + hydron → ITP(4-) + ammonium | cytosol | 3.5.4.17, 3.5.4.18 | none (spontaneous) | -
nucleoside-triphosphatase (ITP) | H2O + ITP(4-) → hydron + IDP(3-) + phosphate | cytosol | 3.6.1, 3.6.1.5 | FMPEIKGO_00484 or FMPEIKGO_00724 | -
GTP amine hydrolysis (spontaneous) | GTP(4-) + H2O + hydron → ammonium + XTP(4-) | cytosol | - | none (spontaneous) | -
nucleoside-triphosphatase (XTP) | H2O + XTP(4-) → hydron + phosphate + XDP(3-) | cytosol | 3.6.1 | FMPEIKGO_00724 | -
carbamate deaminase | carbamate + 2 hydron → CO2 + ammonium | cytosol | 3.5.1.110, 4.2.1.104 | none (spontaneous) | -
nucleoside-triphosphatase (dITP) | dITP(4-) + H2O → 2'-deoxyinosine 5'-diphosphate(3-) + hydron + phosphate | cytosol | - | FMPEIKGO_00724 | -
peroxyaminoacrylate reductase | NADH(2-) + (Z)-3-aminoperacrylic acid → (Z)-3-aminoacrylate + H2O + NAD(1-) | cytosol | - | FMPEIKGO_01878 | -
peroxyureidoacrylate hydrolase | H2O + ureidoperacrylic acid → carbamate + hydron + (Z)-3-aminoperacrylic acid | cytosol | 3.5.1.110 | FMPEIKGO_01879 | -
nucleoside-triphosphatase (CTP) | CTP(4-) + H2O → CDP(3-) + hydron + phosphate | cytosol | 3.6.1.15, 3.6.1.5 | FMPEIKGO_00484 | -
nucleoside-diphosphatase (CDP) | CDP(3-) + H2O → cytidine 5'-monophosphate(2-) + hydron + phosphate | cytosol | 3.6.1.5, 3.6.1.6 | FMPEIKGO_04698 | -
nucleoside-triphosphatase (GTP) | GTP(4-) + H2O → GDP(3-) + hydron + phosphate | cytosol | 3.6.1.15, 3.6.1.5, 3.6.5.1 | FMPEIKGO_00484 or FMPEIKGO_00673 or FMPEIKGO_03749 or FMPEIKGO_03244 or FMPEIKGO_04673 or FMPEIKGO_00496 | -
diguanylate cyclase | 2 GTP(4-) → c-di-GMP(2-) + 2 diphosphate(3-) | cytosol | - | FMPEIKGO_02287 or FMPEIKGO_02694 or FMPEIKGO_02404 or (FMPEIKGO_03117 and FMPEIKGO_03118 and FMPEIKGO_01200 and FMPEIKGO_02918) | -
purine-nucleoside phosphorylase (Xanthosine) | phosphate + xanthosine ⇌ alpha-D-ribose 1-phosphate(2-) + 7H-xanthine | cytosol | 2.4.2.-, 2.4.2.1 | FMPEIKGO_03466 | -
xanthine phosphoribosyltransferase | 5-O-phosphonato-alpha-D-ribofuranosyl diphosphate(5-) + 7H-xanthine → diphosphate(3-) + 5'-xanthylate(2-) | cytosol | 2.4.2.22, 2.4.2.8 | FMPEIKGO_01023 | -
5'-nucleotidase (XMP) | H2O + 5'-xanthylate(2-) → phosphate + xanthosine | cytosol | 3.1.3.5 | FMPEIKGO_03774 | -
Xanthosine hydrolase | H2O + xanthosine → D-ribofuranose + 7H-xanthine | cytosol | 3.2.2.1 | FMPEIKGO_00759 | -
Inosine hydrolase | H2O + inosine → hypoxanthine + D-ribofuranose | cytosol | 3.2.2.1, 3.2.2.2, 3.2.2.8 | FMPEIKGO_00759 | -
Nucleoside triphosphate pyrophosphorylase (dctp) | dCTP(4-) + H2O → 2'-deoxycytosine 5'-monophosphate(2-) + hydron + diphosphate(3-) | cytosol | 3.6.1.12, 3.6.1.65, 3.6.1.9 | FMPEIKGO_03327 or FMPEIKGO_03816 or FMPEIKGO_02656 | -
5'-nucleotidase (dCMP) | 2'-deoxycytosine 5'-monophosphate(2-) + H2O → 2'-deoxycytidine + phosphate | cytosol | 3.1.3.5, 3.1.3.89 | FMPEIKGO_03774 or FMPEIKGO_03365 | -
nucleoside-diphosphatase (UDP) | H2O + UDP(3-) → hydron + phosphate + uridine 5'-monophosphate(2-) | cytosol | 3.1.3.2, 3.6.1.5, 3.6.1.6 | FMPEIKGO_04698 | -
Nucleoside triphosphate pyrophosphorylase (datp) | dATP(4-) + H2O → 2'-deoxyadenosine 5'-monophosphate(2-) + hydron + diphosphate(3-) | cytosol | 3.6.1.19, 3.6.1.9 | FMPEIKGO_02766 or FMPEIKGO_03816 | -
5'-nucleotidase (dAMP) | 2'-deoxyadenosine 5'-monophosphate(2-) + H2O → 2'-deoxyadenosine + phosphate | cytosol | 3.1.3.5, 3.1.3.89 | FMPEIKGO_03774 or FMPEIKGO_03365 | -
Nucleoside triphosphate pyrophosphorylase (dgtp) | dGTP(4-) + H2O → 2'-deoxyguanosine 5'-monophosphate(2-) + hydron + diphosphate(3-) | cytosol | 3.6.1.-, 3.6.1.19, 3.6.1.9 | FMPEIKGO_00838 or FMPEIKGO_03816 | -
5'-nucleotidase (dGMP) | 2'-deoxyguanosine 5'-monophosphate(2-) + H2O → 2'-deoxyguanosine + phosphate | cytosol | 3.1.3.5, 3.1.3.89 | FMPEIKGO_03774 or FMPEIKGO_03365 or FMPEIKGO_04449 | -
Nucleoside triphosphate tripolyhydrolase | dGTP(4-) + H2O → 2'-deoxyguanosine + triphosphate(4-) | cytosol | 3.1.5.1 | FMPEIKGO_00905 | -
Nucleoside triphosphate pyrophosphorylase (atp) | ATP(4-) + H2O → adenosine 5'-monophosphate(2-) + hydron + diphosphate(3-) | cytosol | 3.6.1.8, 3.6.1.9 | FMPEIKGO_03816 or FMPEIKGO_01706 | -
adenylate cyclase | ATP(4-) → 3',5'-cyclic AMP(1-) + diphosphate(3-) | cytosol | 4.6.1.1 | FMPEIKGO_00063 | -
3',5'-cyclic-nucleotide phosphodiesterase | 3',5'-cyclic AMP(1-) + H2O → adenosine 5'-monophosphate(2-) + hydron | cytosol | 3.1.4.17, 3.1.4.53 | FMPEIKGO_02369 or FMPEIKGO_04106 | -
Gp4G hydrolase | P(1),P(4)-bis(5'-guanosyl) tetraphosphate(4-) + H2O → 2 GDP(3-) + 2 hydron | cytosol | - | FMPEIKGO_00784 | -
nucleoside-triphosphatase (GTP) (periplasm) | GTP(4-) + H2O → GDP(3-) + hydron + phosphate | periplasm | 3.6.1.15, 3.6.1.5, 3.6.5.1 | FMPEIKGO_01776 | -
5'-nucleotidase (dGMP) | 2'-deoxyguanosine 5'-monophosphate(2-) + H2O → 2'-deoxyguanosine + phosphate | periplasm | 3.1.3.5, 3.1.3.89 | FMPEIKGO_00361 or FMPEIKGO_01296 | -
2',3'-cyclic-nucleotide phosphodiesterase (UMP) (periplasm) | 2',3'-cyclic UMP(1-) + H2O → 3'-UMP(2-) + hydron | periplasm | 3.1.4.16 | FMPEIKGO_00542 | -
3'-nucleotidase (UMP) (periplasm) | 3'-UMP(2-) + H2O → phosphate + uridine | periplasm | 3.1.3.6 | FMPEIKGO_00542 or FMPEIKGO_01198 | -
2',3'-cyclic-nucleotide phosphodiesterase (CMP) (periplasm) | 2',3'-cyclic CMP(1-) + H2O → 3'-CMP(2-) + hydron | periplasm | 3.1.4.16 | FMPEIKGO_00542 | -
3'-nucleotidase (CMP) (periplasm) | 3'-CMP(2-) + H2O → cytidine + phosphate | periplasm | 3.1.3.6 | FMPEIKGO_00542 or FMPEIKGO_01198 or FMPEIKGO_01198 | -
2',3'-cyclic-nucleotide phosphodiesterase (GMP) (periplasm) | 2',3'-cyclic GMP(1-) + H2O → guanosine 3'-monophosphate(2-) + hydron | periplasm | 3.1.4.16 | FMPEIKGO_00542 | -
3'-nucleotidase (GMP) (periplasm) | guanosine 3'-monophosphate(2-) + H2O → guanosine + phosphate | periplasm | 3.1.3.6 | FMPEIKGO_00542 or FMPEIKGO_01198 | -
5'-nucleotidase (XMP) | H2O + 5'-xanthylate(2-) → phosphate + xanthosine | periplasm | 3.1.3.5 | FMPEIKGO_00361 or FMPEIKGO_01296 | -
5'-nucleotidase (dUMP) | dUMP(2-) + H2O → 2'-deoxyuridine + phosphate | periplasm | 3.1.3.5, 3.1.3.89 | FMPEIKGO_01296 or FMPEIKGO_00361 | -
5'-nucleotidase (UMP) | H2O + uridine 5'-monophosphate(2-) → phosphate + uridine | periplasm | 3.1.3.5 | FMPEIKGO_00361 or FMPEIKGO_01296 or FMPEIKGO_01198 | -
5'-nucleotidase (dCMP) | 2'-deoxycytosine 5'-monophosphate(2-) + H2O → 2'-deoxycytidine + phosphate | periplasm | 3.1.3.5, 3.1.3.89 | FMPEIKGO_01296 or FMPEIKGO_00361 | -
5'-nucleotidase (CMP) | cytidine 5'-monophosphate(2-) + H2O → cytidine + phosphate | periplasm | 3.1.3.5, 3.1.3.91 | FMPEIKGO_01296 or FMPEIKGO_00361 or FMPEIKGO_01198 | -
5'-nucleotidase (dTMP) | dTMP(2-) + H2O → phosphate + thymidine | periplasm | 3.1.3.35, 3.1.3.5, 3.1.3.89 | FMPEIKGO_00361 or FMPEIKGO_01296 | -
5'-nucleotidase (dAMP) | 2'-deoxyadenosine 5'-monophosphate(2-) + H2O → 2'-deoxyadenosine + phosphate | periplasm | 3.1.3.5, 3.1.3.89 | FMPEIKGO_01296 or FMPEIKGO_00361 | -
5'-nucleotidase (AMP) | adenosine 5'-monophosphate(2-) + H2O → adenosine + phosphate | periplasm | 3.1.3.5 | FMPEIKGO_01296 or FMPEIKGO_00361 or FMPEIKGO_01198 | -
5'-nucleotidase (GMP) | guanosine 5'-monophosphate(2-) + H2O → guanosine + phosphate | periplasm | 3.1.3.5 | FMPEIKGO_01296 or FMPEIKGO_00361 or FMPEIKGO_01198 | -
5'-nucleotidase (dIMP) (periplasm) | 2'-deoxyinosine 5'-phosphate(2-) + H2O → 2'-deoxyinosine + phosphate | periplasm | - | FMPEIKGO_01296 or FMPEIKGO_00361 | -
2',3'-cyclic-nucleotide phosphodiesterase (AMP) (periplasm) | 2',3'-cyclic AMP(1-) + H2O → 3'-AMP(2-) + hydron | periplasm | 3.1.4.16 | FMPEIKGO_00542 | -
3'-nucleotidase (AMP) (periplasm) | 3'-AMP(2-) + H2O → adenosine + phosphate | periplasm | 3.1.3.6 | FMPEIKGO_00542 or FMPEIKGO_01198 | -
5'-nucleotidase (IMP) | H2O + IMP(2-) → inosine + phosphate | periplasm | 3.1.3.5, 3.1.3.99 | FMPEIKGO_01296 or FMPEIKGO_00361 | -
3',5'-cyclic-nucleotide phosphodiesterase | 3',5'-cyclic GMP(1-) + H2O → guanosine 5'-monophosphate(2-) + hydron | cytosol | 3.1.4.17, 3.1.4.35 | FMPEIKGO_02369 | -
linear diguanylate phosphodiesterase | pGpG(3-) + H2O → 2 guanosine 5'-monophosphate(2-) + hydron | cytosol | - | FMPEIKGO_02233 | -

Subsystem: Nucleotide Salvage Pathway